# Nitrogen cycle - Streptomyces citrinus
KEGG pathway scit01310
Organism: Streptomyces citrinus (Prokaryotes > Bacteria > Actinomycetota > Streptomyces)
Derived from the reference map by orthology, which does not show that the pathway is active here.
Only part of this genome's gene assignments is listed here.
Class: Pathway map

Dissimilatory nitrate reduction, nitrate => ammonia (module M00530, complete in this genome):
1) Nitrate => Nitrite. Nitrite + Acceptor + H2O <=> Nitrate + Reduced acceptor (R00798, EC 1.7.99.-). Catalysed by nitrate reductase / nitrite oxidoreductase, beta subunit: narH (V2W30_32835); nitrate reductase gamma subunit: narI (V2W30_32825). Alternatively: Nitrate + Hydroquinone <=> Nitrite + Quinone + H2O (R09497, EC 1.7.5.1). Catalysed by nitrate reductase / nitrite oxidoreductase, beta subunit: narH; nitrate reductase gamma subunit: narI.
2) Nitrite => Ammonia. Ammonia + 3 NAD+ + 2 H2O <=> Nitrite + 3 NADH + 3 H+ (R00787, EC 1.7.1.15). Catalysed by nitrite reductase (NADH) small subunit: nirD (V2W30_12915).

Modules complete in this genome:
  Dissimilatory nitrate reduction, nitrate => ammonia (M00530)
